Glycerophospholipid metabolism in Salmonella enterica subsp enterica serovar Enteritidis str CDC 2010K 1884 (part 2 of 2)
Subsystem of AGORA2 Salmonella enterica subsp enterica serovar Enteritidis str CDC 2010K 1884, a genome-scale metabolic model of Salmonella enterica subsp enterica serovar Enteritidis str CDC 2010K 1884, version 2.01. It holds 189 reactions and 26 genes.

- CDP-1,2-dianteisoheptadecanoylglycerol (14-methyl-hexadecanoyl, anteiso-C17) + Glycerol 3-phosphate => CMP + H+ + Phosphatidylglycerophosphate (14-methyl-hexadecanoyl, anteiso-C17) in the cytosol. anteisoheptadecanoyl-CDPdiacylglycerolsn-glycerol-3-phosphate 3-phosphatidyltransferase (EC 2.7.8.5), encoded by SEEE1884_RS37415.
- H2O + Phosphatidylglycerophosphate (14-methyl-hexadecanoyl, anteiso-C17) => Phosphatidylglycerol (14-methyl-hexadecanoyl, anteiso-C17) + phosphate in the cytosol. anteisoheptadecanoyl-Phosphatidylglycerophosphate phosphohydrolase (EC 3.1.3.27), encoded by SEEE1884_RS30020 or SEEE1884_RS36180.
- CDP-1,2-dianteisoheptadecanoylglycerol (14-methyl-hexadecanoyl, anteiso-C17) + L-serine => CMP + H+ + Phosphatidylserine (14-methyl-hexadecanoyl, anteiso-C17) in the cytosol. anteisoheptadecanoyl-CDPdiacylglycerol-serine O-phosphatidyltransferase (EC 2.7.8.8), encoded by SEEE1884_RS41235.
- H+ + Phosphatidylserine (14-methyl-hexadecanoyl, anteiso-C17) => CO2 + Phosphatidylethanolamine (14-methyl-hexadecanoyl, anteiso-C17) in the cytosol. anteisoheptadecanoyl-phosphatidylserine decarboxylase (EC 4.1.1.65), encoded by SEEE1884_RS27815.
- Glycerol 3-phosphate + H+ + fa1coa,Iso-C14:0 CoA Isotetradecanoyl-CoA => 1-isotetradecanoyl-sn-glycerol 3-phosphate (12-methyl-tridecanoyl, iso-C14) + CoA in the cytosol. isotetradecanoyl-glycerol-3-phosphate O-acyltransferase (EC 2.3.1.15), encoded by SEEE1884_RS27280 or (SEEE1884_RS33525 and SEEE1884_RS44430).
- 1-isotetradecanoyl-sn-glycerol 3-phosphate (12-methyl-tridecanoyl, iso-C14) + fa1coa,Iso-C14:0 CoA Isotetradecanoyl-CoA => CoA + H+ + 1,2-diisotetradecanoyl-sn-glycerol 3-phosphate (12-methyl-tridecanoyl, iso-C14) in the cytosol. isotetradecanoyl-1-acylglycerol-3-phosphate O-acyltransferase (EC 2.3.1.51), encoded by SEEE1884_RS44595.
- CTP + H+ + 1,2-diisotetradecanoyl-sn-glycerol 3-phosphate (12-methyl-tridecanoyl, iso-C14) => CDP-1,2-diisotetradecanoylglycerol (12-methyl-tridecanoyl, iso-C14) + Diphosphate in the cytosol. isotetradecanoyl-phosphatidate cytidylyltransferase (EC 2.7.7.41), encoded by SEEE1884_RS26960.
- CDP-1,2-diisotetradecanoylglycerol (12-methyl-tridecanoyl, iso-C14) + Glycerol 3-phosphate => CMP + H+ + Phosphatidylglycerophosphate (12-methyltridecanoyl, iso-C14) in the cytosol. isotetradecanoyl-CDPdiacylglycerolsn-glycerol-3-phosphate 3-phosphatidyltransferase (EC 2.7.8.5), encoded by SEEE1884_RS37415.
- H2O + Phosphatidylglycerophosphate (12-methyltridecanoyl, iso-C14) => Phosphatidylglycerol (12-methyltridecanoyl, iso-C14) + phosphate in the cytosol. isotetradecanoyl-Phosphatidylglycerophosphate phosphohydrolase (EC 3.1.3.27), encoded by SEEE1884_RS30020 or SEEE1884_RS36180.
- CDP-1,2-diisotetradecanoylglycerol (12-methyl-tridecanoyl, iso-C14) + L-serine => CMP + H+ + Phosphatidylserine (12-methyl-tridecanoyl, iso-C14) in the cytosol. isotetradecanoyl-CDPdiacylglycerol-serine O-phosphatidyltransferase (EC 2.7.8.8), encoded by SEEE1884_RS41235.
- H+ + Phosphatidylserine (12-methyl-tridecanoyl, iso-C14) => CO2 + Phosphatidylethanolamine (12-methyl-tridecanoyl, iso-C14) in the cytosol. isotetradecanoyl-phosphatidylserine decarboxylase (EC 4.1.1.65), encoded by SEEE1884_RS27815.
- Glycerol 3-phosphate + H+ + fa3coa,Iso-C15:0 CoA Isopentadecanoyl-CoA => 1-isopentadecanoyl-sn-glycerol 3-phosphate (13-methyl-tetradecanoyl, iso-C15) + CoA in the cytosol. isopentadecanoyl-glycerol-3-phosphate O-acyltransferase (EC 2.3.1.15), encoded by SEEE1884_RS27280 or (SEEE1884_RS33525 and SEEE1884_RS44430).
- 1-isopentadecanoyl-sn-glycerol 3-phosphate (13-methyl-tetradecanoyl, iso-C15) + fa3coa,Iso-C15:0 CoA Isopentadecanoyl-CoA => CoA + H+ + 1,2-diisopentadecanoyl-sn-glycerol 3-phosphate (13-methyl-tetradecanoyl, iso-C15) in the cytosol. isopentadecanoyl-1-acylglycerol-3-phosphate O-acyltransferase (EC 2.3.1.51), encoded by SEEE1884_RS44595.
- CTP + H+ + 1,2-diisopentadecanoyl-sn-glycerol 3-phosphate (13-methyl-tetradecanoyl, iso-C15) => CDP-1,2-diisopentadecanoylglycerol (13-methyl-tetradecanoyl, iso-C15) + Diphosphate in the cytosol. isopentadecanoyl-phosphatidate cytidylyltransferase (EC 2.7.7.41), encoded by SEEE1884_RS26960.
- CDP-1,2-diisopentadecanoylglycerol (13-methyl-tetradecanoyl, iso-C15) + Glycerol 3-phosphate => CMP + H+ + Phosphatidylglycerophosphate (13-methyltetradecanoyl, iso-C15) in the cytosol. isopentadecanoyl-CDPdiacylglycerolsn-glycerol-3-phosphate 3-phosphatidyltransferase (EC 2.7.8.5), encoded by SEEE1884_RS37415.
- H2O + Phosphatidylglycerophosphate (13-methyltetradecanoyl, iso-C15) => Phosphatidylglycerol (13-methyltetradecanoyl, iso-C15) + phosphate in the cytosol. isopentadecanoyl-Phosphatidylglycerophosphate phosphohydrolase (EC 3.1.3.27), encoded by SEEE1884_RS30020 or SEEE1884_RS36180.
- CDP-1,2-diisopentadecanoylglycerol (13-methyl-tetradecanoyl, iso-C15) + L-serine => CMP + H+ + Phosphatidylserine (13-methyl-tetradecanoyl, iso-C15) in the cytosol. isopentadecanoyl-CDPdiacylglycerol-serine O-phosphatidyltransferase (EC 2.7.8.8), encoded by SEEE1884_RS41235.
- H+ + Phosphatidylserine (13-methyl-tetradecanoyl, iso-C15) => CO2 + Phosphatidylethanolamine (13-methyl-tetradecanoyl, iso-C15) in the cytosol. isopentadecanoyl-phosphatidylserine decarboxylase (EC 4.1.1.65), encoded by SEEE1884_RS27815.
- Glycerol 3-phosphate + H+ + fa6coa,Iso-C16:0 CoA Isohexadecanoyl-CoA => 1-isohexadecanoyl-sn-glycerol 3-phosphate (14-methyl-pentadecanoyl, iso-C16) + CoA in the cytosol. isohexadecanoyl-glycerol-3-phosphate O-acyltransferase (EC 2.3.1.15), encoded by SEEE1884_RS27280 or (SEEE1884_RS44430 and SEEE1884_RS33525).
- 1-isohexadecanoyl-sn-glycerol 3-phosphate (14-methyl-pentadecanoyl, iso-C16) + fa6coa,Iso-C16:0 CoA Isohexadecanoyl-CoA => CoA + H+ + 1,2-diisohexadecanoyl-sn-glycerol 3-phosphate (14-methyl-pentadecanoyl, iso-C16) in the cytosol. isohexadecanoyl-1-acylglycerol-3-phosphate O-acyltransferase (EC 2.3.1.51), encoded by SEEE1884_RS44595.
- CTP + H+ + 1,2-diisohexadecanoyl-sn-glycerol 3-phosphate (14-methyl-pentadecanoyl, iso-C16) => CDP-1,2-diisohexadecanoylglycerol (14-methyl-pentadecanoyl, iso-C16) + Diphosphate in the cytosol. isohexadecanoyl-phosphatidate cytidylyltransferase (EC 2.7.7.41), encoded by SEEE1884_RS26960.
- CDP-1,2-diisohexadecanoylglycerol (14-methyl-pentadecanoyl, iso-C16) + Glycerol 3-phosphate => CMP + H+ + Phosphatidylglycerophosphate (14-methylpentadecanoyl, iso-C16) in the cytosol. isohexadecanoyl-CDPdiacylglycerolsn-glycerol-3-phosphate 3-phosphatidyltransferase (EC 2.7.8.5), encoded by SEEE1884_RS37415.
- H2O + Phosphatidylglycerophosphate (14-methylpentadecanoyl, iso-C16) => Phosphatidylglycerol (14-methylpentadecanoyl, iso-C16) + phosphate in the cytosol. isohexadecanoyl-Phosphatidylglycerophosphate phosphohydrolase (EC 3.1.3.27), encoded by SEEE1884_RS30020 or SEEE1884_RS36180.
- CDP-1,2-diisohexadecanoylglycerol (14-methyl-pentadecanoyl, iso-C16) + L-serine => CMP + H+ + Phosphatidylserine (14-methyl-pentadecanoyl, iso-C16) in the cytosol. isohexadecanoyl-CDPdiacylglycerol-serine O-phosphatidyltransferase (EC 2.7.8.8), encoded by SEEE1884_RS41235.
- H+ + Phosphatidylserine (14-methyl-pentadecanoyl, iso-C16) => CO2 + Phosphatidylethanolamine (14-methyl-pentadecanoyl, iso-C16) in the cytosol. isohexadecanoyl-phosphatidylserine decarboxylase (EC 4.1.1.65), encoded by SEEE1884_RS27815.
- Glycerol 3-phosphate + fa11coa, Iso-C17:0 CoA Isoheptadecanoyl-CoA => 1-isoheptadecanoyl-sn-glycerol 3-phosphate (15-methyl-hexadecanoyl, iso-C17) + CoA in the cytosol. isoheptadecanoyl-glycerol-3-phosphate O-acyltransferase (EC 2.3.1.15), encoded by SEEE1884_RS27280 or (SEEE1884_RS44430 and SEEE1884_RS33525).
- 1-isoheptadecanoyl-sn-glycerol 3-phosphate (15-methyl-hexadecanoyl, iso-C17) + fa11coa, Iso-C17:0 CoA Isoheptadecanoyl-CoA => CoA + 1,2-diisoheptadecanoyl-sn-glycerol 3-phosphate (15-methyl-hexadecanoyl, iso-C17) in the cytosol. isoheptadecanoyl-1-acylglycerol-3-phosphate O-acyltransferase (EC 2.3.1.51), encoded by SEEE1884_RS44595.
- CTP + H+ + 1,2-diisoheptadecanoyl-sn-glycerol 3-phosphate (15-methyl-hexadecanoyl, iso-C17) => CDP-1,2-diisoheptadecanoylglycerol (15-methyl-hexadecanoyl, iso-C17) + Diphosphate in the cytosol. isoheptadecanoyl-phosphatidate cytidylyltransferase (EC 2.7.7.41), encoded by SEEE1884_RS26960.
- CDP-1,2-diisoheptadecanoylglycerol (15-methyl-hexadecanoyl, iso-C17) + Glycerol 3-phosphate => CMP + H+ + Phosphatidylglycerophosphate (15-methyl-hexadecanoyl, iso-C17) in the cytosol. isoheptadecanoyl-CDPdiacylglycerolsn-glycerol-3-phosphate 3-phosphatidyltransferase (EC 2.7.8.5), encoded by SEEE1884_RS37415.
- H2O + Phosphatidylglycerophosphate (15-methyl-hexadecanoyl, iso-C17) => Phosphatidylglycerol (15-methyl-hexadecanoyl, iso-C17) + phosphate in the cytosol. isoheptadecanoyl-Phosphatidylglycerophosphate phosphohydrolase (EC 3.1.3.27), encoded by SEEE1884_RS30020 or SEEE1884_RS36180.
- CDP-1,2-diisoheptadecanoylglycerol (15-methyl-hexadecanoyl, iso-C17) + L-serine => CMP + H+ + Phosphatidylserine (15-methyl-hexadecanoyl, iso-C17) in the cytosol. isoheptadecanoyl-CDPdiacylglycerol-serine O-phosphatidyltransferase (EC 2.7.8.8), encoded by SEEE1884_RS41235.
- H+ + Phosphatidylserine (15-methyl-hexadecanoyl, iso-C17) => CO2 + Phosphatidylethanolamine (15-methyl-hexadecanoyl, iso-C17) in the cytosol. isoheptadecanoyl-phosphatidylserine decarboxylase (EC 4.1.1.65), encoded by SEEE1884_RS27815.
- Glycerol 3-phosphate + NAD+ <=> Dihydroxyacetone phosphate + H+ + NADH in the cytosol. Glycerol-3-Phosphate Dehydrogenase (NAD) (EC 1.1.1.94), encoded by SEEE1884_RS25395.
- Glycerol 3-phosphate + NADP+ => Dihydroxyacetone phosphate + H+ + NADPH in the cytosol. glycerol-3-phosphate dehydrogenase (NADP) (EC 1.1.1.94), encoded by SEEE1884_RS25395.
- Glycerol 3-phosphate + Ubiquinone-8 => Dihydroxyacetone phosphate + Ubiquinol-8 in the cytosol. glycerol-3-phosphate dehydrogenase (ubiquinone-8) (EC 1.1.99.5), encoded by SEEE1884_RS40220 or (SEEE1884_RS42800 and SEEE1884_RS42805).
- Glycerol 3-phosphate + Menaquinone 8 => Dihydroxyacetone phosphate + Menaquinol 8 in the cytosol. glycerol-3-phosphate dehydrogenase (menaquinone-8) (EC 1.1.99.5), encoded by SEEE1884_RS40220 or (SEEE1884_RS42805 and SEEE1884_RS42800).
- 2-Demethylmenaquinone 8 + Glycerol 3-phosphate => 2-Demethylmenaquinol 8 + Dihydroxyacetone phosphate in the cytosol. glycerol-3-phosphate dehydrogenase (demethylmenaquinone-8) (EC 1.1.99.5), encoded by SEEE1884_RS40220 or (SEEE1884_RS42800 and SEEE1884_RS42805).
- FAD + Glycerol 3-phosphate => Dihydroxyacetone phosphate + FADH2 in the cytosol. glycerol 3 phosphate dehydrogenase FAD irreversible, encoded by SEEE1884_RS42800 or SEEE1884_RS40220 or SEEE1884_RS42805.
- CDP-1,2-ditetradecanoylglycerol + L-serine => CMP + H+ + phosphatidylserine (ditetradecanoyl, n-C14:0) in the cytosol. Phosphatidylserine syntase (n-C14:0) (EC 2.7.8.8), encoded by SEEE1884_RS41235.
- H+ + phosphatidylserine (ditetradecanoyl, n-C14:0) => CO2 + phosphatidylethanolamine (ditetradecanoyl, n-C14:0) in the cytosol. Phosphatidylserine decarboxylase (n-C14:0) (EC 4.1.1.65), encoded by SEEE1884_RS27815.
- ATP + CoA + Pimelate => AMP + Pimeloyl-CoA + Diphosphate in the cytosol. 6-carboxyhexanoate-CoA ligase (EC 6.2.1.14), no gene assigned.
- 1,2-Diacyl-sn-glycerol (didodecanoyl, n-C12:0) + ATP => ADP + H+ + 1,2-didodecanoyl-sn-glycerol 3-phosphate in the cytosol. diacylglycerol kinase (n-C12:0) (EC 2.7.1.107), encoded by SEEE1884_RS27285.
- 1,2-Diacyl-sn-glycerol (ditetradecanoyl, n-C14:0) + ATP => ADP + H+ + 1,2-ditetradecanoyl-sn-glycerol 3-phosphate in the cytosol. diacylglycerol kinase (n-C14:0) (EC 2.7.1.107), encoded by SEEE1884_RS27285.
- 1,2-Diacyl-sn-glycerol (ditetradec-7-enoyl, n-C14:1) + ATP => ADP + H+ + 1,2-ditetradec-7-enoyl-sn-glycerol 3-phosphate in the cytosol. diacylglycerol kinase (n-C14:1) (EC 2.7.1.107), encoded by SEEE1884_RS27285.
- 1,2-Diacyl-sn-glycerol (dihexadecanoyl, n-C16:0) + ATP => ADP + H+ + 1,2-dihexadecanoyl-sn-glycerol 3-phosphate in the cytosol. diacylglycerol kinase (n-C16:0) (EC 2.7.1.107), encoded by SEEE1884_RS27285.
- 1,2-Diacyl-sn-glycerol (dihexadec-9-enoyl, n-C16:1) + ATP => ADP + H+ + 1,2-dihexadec-9-enoyl-sn-glycerol 3-phosphate in the cytosol. diacylglycerol kinase (n-C16:1) (EC 2.7.1.107), encoded by SEEE1884_RS27285.
- 1,2-Diacyl-sn-glycerol (dioctadecanoyl, n-C18:0) + ATP => ADP + H+ + 1,2-dioctadecanoyl-sn-glycerol 3-phosphate in the cytosol. diacylglycerol kinase (n-C18:0) (EC 2.7.1.107), encoded by SEEE1884_RS27285.
- 1,2-Diacyl-sn-glycerol (dioctadec-11-enoyl, n-C18:1) + ATP => ADP + H+ + 1,2-dioctadec-11-enoyl-sn-glycerol 3-phosphate in the cytosol. diacylglycerol kinase (n-C18:1) (EC 2.7.1.107), encoded by SEEE1884_RS27285.
- sn-Glycero-3-phosphocholine + H2O => Choline + Glycerol 3-phosphate + H+ in the cytosol. Glycerophosphodiester Phosphodiesterase (Glycerophosphocholine) (EC 3.1.4.2, 3.1.4.46), encoded by SEEE1884_RS40090 or SEEE1884_RS42815.
- 1,2-Dianteisoheptadecanoyl-sn-glycerol + ATP => ADP + H+ + 1,2-dianteisoheptadecanoyl-sn-glycerol 3-phosphate (14-methyl-hexadecanoyl, anteiso-C17) in the cytosol. anteisoheptadecanoyl-Diacylglycerol kinase (EC 2.7.1.107), encoded by SEEE1884_RS27285.
- 1,2-Dianteisopentadecanoyl-sn-glycerol + ATP => ADP + H+ + 1,2-dianteisopentadecanoyl-sn-glycerol 3-phosphate (12-methyl-tetradecanoyl, anteiso-C15) in the cytosol. anteisopentadecanoyl-Diacylglycerol kinase (EC 2.7.1.107), encoded by SEEE1884_RS27285.
- 1,2-Diisoheptadecanoyl-sn-glycerol + ATP => ADP + H+ + 1,2-diisoheptadecanoyl-sn-glycerol 3-phosphate (15-methyl-hexadecanoyl, iso-C17) in the cytosol. isoheptadecanoyl-Diacylglycerol kinase (EC 2.7.1.107), encoded by SEEE1884_RS27285.
- 1,2-Diisohexadecanoyl-sn-glycerol + ATP => ADP + H+ + 1,2-diisohexadecanoyl-sn-glycerol 3-phosphate (14-methyl-pentadecanoyl, iso-C16) in the cytosol. isohexadecanoyl-Diacylglycerol kinase (EC 2.7.1.107), encoded by SEEE1884_RS27285.
- 1,2-Diisopentadecanoyl-sn-glycerol + ATP => ADP + H+ + 1,2-diisopentadecanoyl-sn-glycerol 3-phosphate (13-methyl-tetradecanoyl, iso-C15) in the cytosol. isopentadecanoyl-Diacylglycerol kinase (EC 2.7.1.107), encoded by SEEE1884_RS27285.
- 1,2-Diisotetradecanoyl-sn-glycerol + ATP => ADP + H+ + 1,2-diisotetradecanoyl-sn-glycerol 3-phosphate (12-methyl-tridecanoyl, iso-C14) in the cytosol. isotetradecanoyl-Diacylglycerol kinase (EC 2.7.1.107), encoded by SEEE1884_RS27285.
- 1-Acyl-sn-glycero-3-phosphoethanolamine (n-C12:0) + H2O => laurate + sn-Glycero-3-phosphoethanolamine + H+ in the cytosol. Lysophospholipase L1 (2-acylglycerophosphoethanolamine, n-C12:0) (EC 3.1.1.5), encoded by SEEE1884_RS31065.
- sn-Glycero-3-phosphoethanolamine + H2O => Ethanolamine + Glycerol 3-phosphate + H+ in the cytosol. Glycerophosphodiester phosphodiesterase (Glycerophosphoethanolamine) (EC 3.1.4.46), encoded by SEEE1884_RS40090 or SEEE1884_RS42815.
- 1-Acyl-sn-glycero-3-phosphoethanolamine (n-C14:0) + H2O => sn-Glycero-3-phosphoethanolamine + H+ + tetradecanoate (n-C14:0) in the cytosol. Lysophospholipase L1 (2-acylglycerophosphoethanolamine, n-C14:0) (EC 3.1.1.5), encoded by SEEE1884_RS31065.
- 1-Acyl-sn-glycero-3-phosphoethanolamine (n-C14:1) + H2O => sn-Glycero-3-phosphoethanolamine + H+ + tetradecenoate (n-C14:1) in the cytosol. Lysophospholipase L1 (2-acylglycerophosphoethanolamine, n-C14:1) (EC 3.1.1.5), encoded by SEEE1884_RS31065.
- 1-Acyl-sn-glycero-3-phosphoethanolamine (n-C16:0) + H2O => sn-Glycero-3-phosphoethanolamine + H+ + Hexadecanoate (n-C16:0) in the cytosol. Lysophospholipase L1 (2-acylglycerophosphoethanolamine, n-C16:0) (EC 3.1.1.5), encoded by SEEE1884_RS31065.
- 1-Acyl-sn-glycero-3-phosphoethanolamine (n-C16:1) + H2O => sn-Glycero-3-phosphoethanolamine + H+ + Hexadecenoate (n-C16:1) in the cytosol. Lysophospholipase L1 (2-acylglycerophosphoethanolamine, n-C16:1) (EC 3.1.1.5), encoded by SEEE1884_RS31065.
- 1-Acyl-sn-glycero-3-phosphoethanolamine (n-C18:0) + H2O => sn-Glycero-3-phosphoethanolamine + H+ + octadecanoate (n-C18:0) in the cytosol. Lysophospholipase L1 (2-acylglycerophosphoethanolamine, n-C18:0) (EC 3.1.1.5), encoded by SEEE1884_RS31065.
- 1-Acyl-sn-glycero-3-phosphoethanolamine (n-C18:1) + H2O => sn-Glycero-3-phosphoethanolamine + H+ + octadecenoate (n-C18:1) in the cytosol. Lysophospholipase L1 (2-acylglycerophosphoethanolamine, n-C18:1) (EC 3.1.1.5), encoded by SEEE1884_RS31065.
- 1-Acyl-sn-glycero-3-phosphoglycerol (n-C12:0) + H2O => laurate + Glycerophosphoglycerol + H+ in the cytosol. Lysophospholipase L1 (2-acylglycerophosphoglycerol, n-C12:0) (EC 3.1.1.5), encoded by SEEE1884_RS31065.
- Glycerophosphoglycerol + H2O => Glycerol 3-phosphate + Glycerol + H+ in the cytosol. Glycerophosphodiester phosphodiesterase (Glycerophosphoglycerol) (EC 3.1.4.46), encoded by SEEE1884_RS40090 or SEEE1884_RS42815.
- 1-Acyl-sn-glycero-3-phosphoglycerol (n-C14:0) + H2O => Glycerophosphoglycerol + H+ + tetradecanoate (n-C14:0) in the cytosol. Lysophospholipase L1 (2-acylglycerophosphoglycerol, n-C14:0) (EC 3.1.1.5), encoded by SEEE1884_RS31065.
- 1-Acyl-sn-glycero-3-phosphoglycerol (n-C14:1) + H2O => Glycerophosphoglycerol + H+ + tetradecenoate (n-C14:1) in the cytosol. Lysophospholipase L1 (2-acylglycerophosphoglycerol, n-C14:1) (EC 3.1.1.5), encoded by SEEE1884_RS31065.
- 1-Acyl-sn-glycero-3-phosphoglycerol (n-C16:0) + H2O => Glycerophosphoglycerol + H+ + Hexadecanoate (n-C16:0) in the cytosol. Lysophospholipase L1 (2-acylglycerophosphoglycerol, n-C16:0) (EC 3.1.1.5), encoded by SEEE1884_RS31065.
- 1-Acyl-sn-glycero-3-phosphoglycerol (n-C16:1) + H2O => Glycerophosphoglycerol + H+ + Hexadecenoate (n-C16:1) in the cytosol. Lysophospholipase L1 (2-acylglycerophosphoglycerol, n-C16:1) (EC 3.1.1.5), encoded by SEEE1884_RS31065.
- 1-Acyl-sn-glycero-3-phosphoglycerol (n-C18:0) + H2O => Glycerophosphoglycerol + H+ + octadecanoate (n-C18:0) in the cytosol. Lysophospholipase L1 (2-acylglycerophosphoglycerol, n-C18:0) (EC 3.1.1.5), encoded by SEEE1884_RS31065.
- 1-Acyl-sn-glycero-3-phosphoglycerol (n-C18:1) + H2O => Glycerophosphoglycerol + H+ + octadecenoate (n-C18:1) in the cytosol. Lysophospholipase L1 (2-acylglycerophosphoglycerol, n-C18:1) (EC 3.1.1.5), encoded by SEEE1884_RS31065.
- 2-dodecanoyl-sn-glycerol 3-phosphate + H2O => laurate + Glycerol 3-phosphate + 2 H+ in the cytosol. Lysophospholipase L2 (2-acylglycerophosphotidate, n-C12:0) (EC 3.1.1.5), encoded by SEEE1884_RS31065.
- 2-tetradecanoyl-sn-glycerol 3-phosphate + H2O => Glycerol 3-phosphate + 2 H+ + tetradecanoate (n-C14:0) in the cytosol. Lysophospholipase L2 (2-acylglycerophosphotidate, n-C14:0) (EC 3.1.1.5), encoded by SEEE1884_RS31065.
- 2-tetradec-7-enoyl-sn-glycerol 3-phosphate + H2O => Glycerol 3-phosphate + 2 H+ + tetradecenoate (n-C14:1) in the cytosol. Lysophospholipase L2 (2-acylglycerophosphotidate, n-C14:1) (EC 3.1.1.5), encoded by SEEE1884_RS31065.
- 2-hexadecanoyl-sn-glycerol 3-phosphate + H2O => Glycerol 3-phosphate + 2 H+ + Hexadecanoate (n-C16:0) in the cytosol. Lysophospholipase L2 (2-acylglycerophosphotidate, n-C16:0) (EC 3.1.1.5), encoded by SEEE1884_RS31065.
- 2-hexadec-9-enoyl-sn-glycerol 3-phosphate + H2O => Glycerol 3-phosphate + 2 H+ + Hexadecenoate (n-C16:1) in the cytosol. Lysophospholipase L2 (2-acylglycerophosphotidate, n-C16:1) (EC 3.1.1.5), encoded by SEEE1884_RS31065.
- 2-octadecanoyl-sn-glycerol 3-phosphate + H2O => Glycerol 3-phosphate + 2 H+ + octadecanoate (n-C18:0) in the cytosol. Lysophospholipase L2 (2-acylglycerophosphotidate, n-C18:0) (EC 3.1.1.5), encoded by SEEE1884_RS31065.
- 2-octadec-11-enoyl-sn-glycerol 3-phosphate + H2O => Glycerol 3-phosphate + 2 H+ + octadecenoate (n-C18:1) in the cytosol. Lysophospholipase L2 (2-acylglycerophosphotidate, n-C18:1) (EC 3.1.1.5), encoded by SEEE1884_RS31065.
- 2-Acyl-sn-glycero-3-phosphoethanolamine (n-C12:0) + H2O => laurate + sn-Glycero-3-phosphoethanolamine + H+ in the cytosol. Lysophospholipase L2 (2-acylglycerophosphoethanolamine, n-C12:0) (EC 3.1.1.5), encoded by SEEE1884_RS31065.
- 2-Acyl-sn-glycero-3-phosphoethanolamine (n-C14:0) + H2O => sn-Glycero-3-phosphoethanolamine + H+ + tetradecanoate (n-C14:0) in the cytosol. Lysophospholipase L2 (2-acylglycerophosphoethanolamine, n-C14:0) (EC 3.1.1.5), encoded by SEEE1884_RS31065.
- 2-Acyl-sn-glycero-3-phosphoethanolamine (n-C14:1) + H2O => sn-Glycero-3-phosphoethanolamine + H+ + tetradecenoate (n-C14:1) in the cytosol. Lysophospholipase L2 (2-acylglycerophosphoethanolamine, n-C14:1) (EC 3.1.1.5), encoded by SEEE1884_RS31065.
- 2-Acyl-sn-glycero-3-phosphoethanolamine (n-C16:0) + H2O => sn-Glycero-3-phosphoethanolamine + H+ + Hexadecanoate (n-C16:0) in the cytosol. Lysophospholipase L2 (2-acylglycerophosphoethanolamine, n-C16:0) (EC 3.1.1.5), encoded by SEEE1884_RS31065.
- 2-Acyl-sn-glycero-3-phosphoethanolamine (n-C16:1) + H2O => sn-Glycero-3-phosphoethanolamine + H+ + Hexadecenoate (n-C16:1) in the cytosol. Lysophospholipase L2 (2-acylglycerophosphoethanolamine, n-C16:1) (EC 3.1.1.5), encoded by SEEE1884_RS31065.
- 2-Acyl-sn-glycero-3-phosphoethanolamine (n-C18:0) + H2O => sn-Glycero-3-phosphoethanolamine + H+ + octadecanoate (n-C18:0) in the cytosol. Lysophospholipase L2 (2-acylglycerophosphoethanolamine, n-C18:0) (EC 3.1.1.5), encoded by SEEE1884_RS31065.
- 2-Acyl-sn-glycero-3-phosphoethanolamine (n-C18:1) + H2O => sn-Glycero-3-phosphoethanolamine + H+ + octadecenoate (n-C18:1) in the cytosol. Lysophospholipase L2 (2-acylglycerophosphoethanolamine, n-C18:1) (EC 3.1.1.5), encoded by SEEE1884_RS31065.
- 2-Acyl-sn-glycero-3-phosphoglycerol (n-C12:0) + H2O => laurate + Glycerophosphoglycerol + H+ in the cytosol. Lysophospholipase L2 (2-acylglycerophosphoglycerol, n-C12:0) (EC 3.1.1.5), encoded by SEEE1884_RS31065.
- 2-Acyl-sn-glycero-3-phosphoglycerol (n-C14:0) + H2O => Glycerophosphoglycerol + H+ + tetradecanoate (n-C14:0) in the cytosol. Lysophospholipase L2 (2-acylglycerophosphoglycerol, n-C14:0) (EC 3.1.1.5), encoded by SEEE1884_RS31065.
- 2-Acyl-sn-glycero-3-phosphoglycerol (n-C14:1) + H2O => Glycerophosphoglycerol + H+ + tetradecenoate (n-C14:1) in the cytosol. Lysophospholipase L2 (2-acylglycerophosphoglycerol, n-C14:1) (EC 3.1.1.5), encoded by SEEE1884_RS31065.
- 2-Acyl-sn-glycero-3-phosphoglycerol (n-C16:0) + H2O => Glycerophosphoglycerol + H+ + Hexadecanoate (n-C16:0) in the cytosol. Lysophospholipase L2 (2-acylglycerophosphoglycerol, n-C16:0) (EC 3.1.1.5), encoded by SEEE1884_RS31065.
- 2-Acyl-sn-glycero-3-phosphoglycerol (n-C16:1) + H2O => Glycerophosphoglycerol + H+ + Hexadecenoate (n-C16:1) in the cytosol. Lysophospholipase L2 (2-acylglycerophosphoglycerol, n-C16:1) (EC 3.1.1.5), encoded by SEEE1884_RS31065.
- 2-Acyl-sn-glycero-3-phosphoglycerol (n-C18:0) + H2O => Glycerophosphoglycerol + H+ + octadecanoate (n-C18:0) in the cytosol. Lysophospholipase L2 (2-acylglycerophosphoglycerol, n-C18:0) (EC 3.1.1.5), encoded by SEEE1884_RS31065.
- 2-Acyl-sn-glycero-3-phosphoglycerol (n-C18:1) + H2O => Glycerophosphoglycerol + H+ + octadecenoate (n-C18:1) in the cytosol. Lysophospholipase L2 (2-acylglycerophosphoglycerol, n-C18:1) (EC 3.1.1.5), encoded by SEEE1884_RS31065.